# O-Antigen nucleotide sugar biosynthesis - Clostridium botulinum F Langeland
KEGG pathway cbf00541
Organism: Clostridium botulinum F Langeland (Prokaryotes > Bacteria > Clostridia > Clostridium)
Projected from a reference pathway through KEGG orthologs, so not all of it need apply to this organism.
Class: Metabolism > Glycan biosynthesis and metabolism

UDP-ManNAc3NAcA biosynthesis, UDP-GlcNAc => UDP-ManNAc3NAcA (module M01035, partly present)
(1) UDP-N-acetyl-alpha-D-glucosamine => UDP-N-acetyl-2-amino-2-deoxy-D-glucuronate. UDP-N-acetyl-alpha-D-glucosamine + 2 NAD+ + H2O <=> UDP-N-acetyl-2-amino-2-deoxy-D-glucuronate + 2 NADH + 2 H+ (R00421, EC 1.1.1.136). Catalysed by UDP-N-acetyl-D-glucosamine dehydrogenase: CLI_3167.
(2) UDP-N-acetyl-2-amino-2-deoxy-D-glucuronate => UDP-2-acetamido-2-deoxy-alpha-D-ribo-hex-3-uluronate. UDP-N-acetyl-2-amino-2-deoxy-D-glucuronate + NAD+ <=> UDP-2-acetamido-2-deoxy-alpha-D-ribo-hex-3-uluronate + NADH + H+ (R10140, EC 1.1.1.335). Catalysed by UDP-N-acetyl-2-amino-2-deoxyglucuronate dehydrogenase: CLI_3166.
(3) UDP-2-acetamido-2-deoxy-alpha-D-ribo-hex-3-uluronate => UDP-2-acetamido-3-amino-2,3-dideoxy-alpha-D-glucuronate. UDP-2-acetamido-2-deoxy-alpha-D-ribo-hex-3-uluronate + L-Glutamate <=> UDP-2-acetamido-3-amino-2,3-dideoxy-alpha-D-glucuronate + 2-Oxoglutarate (R10141, EC 2.6.1.98). Catalysed by UDP-2-acetamido-2-deoxy-ribo-hexuluronate aminotransferase: CLI_0916.
(4) UDP-2-acetamido-3-amino-2,3-dideoxy-alpha-D-glucuronate => UDP-2,3-diacetamido-2,3-dideoxy-alpha-D-glucuronate. Reaction R10100. No gene is listed for this step.
(5) UDP-2,3-diacetamido-2,3-dideoxy-alpha-D-glucuronate <=> UDP-2,3-diacetamido-2,3-dideoxy-alpha-D-mannuronate (R09600, EC 5.1.3.23). Catalysed by UDP-GlcNAc3NAcA epimerase: CLI_3159.

dTDP-L-Rha biosynthesis, Glc-1P => dTDP-L-Rha (module M00793, partly present)
(1) D-Glucose 1-phosphate => dTDP-glucose. dTTP + D-Glucose 1-phosphate <=> Diphosphate + dTDP-glucose (R02328, EC 2.7.7.24). Catalysed by glucose-1-phosphate thymidylyltransferase: CLI_2115.
(2) dTDP-glucose => dTDP-4-oxo-6-deoxy-D-glucose. dTDP-glucose <=> dTDP-4-oxo-6-deoxy-D-glucose + H2O (R06513, EC 4.2.1.46). Catalysed by dTDP-glucose 4,6-dehydratase: rfbB (CLI_2116).
(3) dTDP-4-oxo-6-deoxy-D-glucose => dTDP-4-dehydro-beta-L-rhamnose. Reaction R06514. No gene is listed for this step.
(4) dTDP-4-dehydro-beta-L-rhamnose => dTDP-L-rhamnose. Reaction R02777. No gene is listed for this step.

Further reactions
* GDP-4-dehydro-6-deoxy-D-mannose => GDP-4-amino-4,6-dideoxy-alpha-D-mannose. GDP-4-amino-4,6-dideoxy-alpha-D-mannose + 2-Oxoglutarate <=> GDP-4-dehydro-6-deoxy-D-mannose + L-Glutamate (R10460, EC 2.6.1.102). Catalysed by perosamine synthetase: CLI_2769.
* UDP-N-acetyl-alpha-D-glucosamine <=> UDP-N-acetyl-D-mannosamine (R00420, EC 5.1.3.14). Catalysed by UDP-N-acetylglucosamine 2-epimerase (non-hydrolysing): CLI_2777, mnaA (CLI_0203).
* D-Mannose 1-phosphate <=> GDP-mannose. GTP + D-Mannose 1-phosphate <=> Diphosphate + GDP-mannose (R00885, EC 2.7.7.13). Catalysed by mannose-1-phosphate guanylyltransferase: CLI_0157.
* D-Glucose 1-phosphate <=> UDP-glucose. UTP + D-Glucose 1-phosphate <=> Diphosphate + UDP-glucose (R00289, EC 2.7.7.9). Catalysed by UTP--glucose-1-phosphate uridylyltransferase: galU (CLI_3172).
* N-Acetyl-alpha-D-glucosamine 1-phosphate => UDP-N-acetyl-alpha-D-glucosamine. UTP + N-Acetyl-alpha-D-glucosamine 1-phosphate <=> Diphosphate + UDP-N-acetyl-alpha-D-glucosamine (R00416, EC 2.7.7.23). Catalysed by bifunctional UDP-N-acetylglucosamine pyrophosphorylase / glucosamine-1-phosphate N-acetyltransferase: glmU (CLI_3765).

Other genes on the map
* galE (CLI_2829): UDP-glucose 4-epimerase [K01784; EC 5.1.3.2]
* CLI_2744: NAD-dependent epimerase/dehydratase family protein [K01784; EC 5.1.3.2]
* CLI_2142: NAD-dependent epimerase/dehydratase family protein [K01784; EC 5.1.3.2]
* glf (CLI_2750): UDP-galactopyranose mutase [K01854; EC 5.4.99.9]
* manA (CLI_0487): mannose-6-phosphate isomerase, class I [K01809; EC 5.3.1.8]
